A KEGG organism pathway
Organism: Rhodococcus sp. DMU1 (Prokaryotes > Bacteria > Actinomycetota > Rhodococcus)
The steps and any description are KEGG's general ones. This genome's genes are matched to them by orthology.
Only part of this genome's gene assignments is listed here.

Reactions:
* 1-Deoxy-D-xylulose 5-phosphate + Iminoglycine + Thiocarboxy-[sulfur-carrier protein] => 2-[(2R,5Z)-2-Carboxy-4-methylthiazol-5(2H)-ylidene]ethyl phosphate. 1-Deoxy-D-xylulose 5-phosphate + Iminoglycine + Thiocarboxy-[sulfur-carrier protein] <=> 2-[(2R,5Z)-2-Carboxy-4-methylthiazol-5(2H)-ylidene]ethyl phosphate + Sulfur-carrier protein + 2 H2O (R10247, EC 2.8.1.10). Catalysed by thiazole synthase: thiG (HFP48_20690).
* Aminoimidazole ribotide => 4-Amino-2-methyl-5-(phosphooxymethyl)pyrimidine. Aminoimidazole ribotide + S-Adenosyl-L-methionine <=> 4-Amino-2-methyl-5-(phosphooxymethyl)pyrimidine + 5'-Deoxyadenosine + L-Methionine + Formate + CO (R03472, EC 4.1.99.17). Catalysed by phosphomethylpyrimidine synthase: thiC (HFP48_20645).
* Glycine => Iminoglycine. Glycine + Oxygen <=> Iminoglycine + Hydrogen peroxide (R07463, EC 1.4.3.19). Catalysed by glycine oxidase: thiO (HFP48_20700).
* 5-(2-Hydroxyethyl)-4-methylthiazole => 4-Methyl-5-(2-phosphooxyethyl)thiazole. ATP + 5-(2-Hydroxyethyl)-4-methylthiazole <=> ADP + 4-Methyl-5-(2-phosphooxyethyl)thiazole (R04448, EC 2.7.1.50). Catalysed by hydroxyethylthiazole kinase: thiM (HFP48_16250).

The pathway described above: Thiamine metabolism - Rhodococcus sp. DMU1
KEGG pathway rhdm00730
Class: Metabolism > Metabolism of cofactors and vitamins

Modules complete in this genome:
* Thiamine salvage pathway, HMP/HET => TMP (M00899)
